AGORA2 Escherichia coli O121 H19 str MT 2: Pentose phosphate pathway
Organism: Escherichia coli O121 H19 str MT 2
29 reactions and 23 genes.

reaction | equation | compartment | EC | gene rule | PMID
5DGLCNR: 5-dehydro-D-gluconate reductase | 5-Dehydro-D-gluconate + H+ + NADPH <=> D-gluconate + NADP+ | cytosol | 1.1.1.69 | KES_RS0122100 | -
GNK: gluconokinase | ATP + D-gluconate => 6-Phospho-D-gluconate + ADP + H+ | cytosol | 2.7.1.12 | KES_RS0122090 or KES_RS0102025 | -
EDD: 6-phosphogluconate dehydratase | 6-Phospho-D-gluconate => 2-Dehydro-3-deoxy-D-gluconate 6-phosphate + H2O | cytosol | 4.2.1.12 | 1078031.3.782_2.peg | -
EDA: 2-dehydro-3-deoxy-phosphogluconate aldolase | 2-Dehydro-3-deoxy-D-gluconate 6-phosphate => Glyceraldehyde 3-phosphate + Pyruvate | cytosol | 4.1.2.14 | - | -
DRPAr: 2-Deoxy-D-ribose-5-phosphate acetaldehyde-lyase | 2-deoxy-D-ribose 5-phosphate(2-) <=> Acetaldehyde + Glyceraldehyde 3-phosphate | cytosol | 4.1.2.4 | KES_RS0107325 | -
TALA: Transaldolase | Glyceraldehyde 3-phosphate + Sedoheptulose 7-phosphate <=> D-Erythrose 4-phosphate + D-Fructose 6-phosphate | cytosol | 2.2.1.2 | 1078031.3.1464_41.peg or 1078031.3.1807_41.peg | -
FBA3: Sedoheptulose 1,7-bisphosphate D-glyceraldehyde-3-phosphate-lyase | Sedoheptulose 1,7-bisphosphate <=> Dihydroxyacetone phosphate + D-Erythrose 4-phosphate | cytosol | 4.1.2.13 | KES_RS0112605 or KES_RS0105515 | -
TKT2: Transketolase | D-Erythrose 4-phosphate + D-xylulose 5-phosphate(2-) <=> D-Fructose 6-phosphate + Glyceraldehyde 3-phosphate | cytosol | 2.2.1.1 | 1078031.3.1808_42.peg or 1078031.3.2566_42.peg | -
TKT1: Transketolase | alpha-D-Ribose 5-phosphate + D-xylulose 5-phosphate(2-) <=> Glyceraldehyde 3-phosphate + Sedoheptulose 7-phosphate | cytosol | 2.2.1.1 | 1078031.3.1808_42.peg or 1078031.3.2566_42.peg | -
PFK_3: ATPSedoheptulose 7-phosphate 1-phosphotransferase | ATP + Sedoheptulose 7-phosphate => ADP + H+ + Sedoheptulose 1,7-bisphosphate | cytosol | 2.7.1.11 | KES_RS0104730 | -
GND: Phosphogluconate Dehydrogenase | 6-Phospho-D-gluconate + NADP+ => CO2 + NADPH + D-ribulose 5-phosphate(2-) | cytosol | 1.1.1.351, 1.1.1.44 | 1078031.3.3582_18.peg | -
RPE: Ribulose 5-Phosphate 3-Epimerase | D-ribulose 5-phosphate(2-) <=> D-xylulose 5-phosphate(2-) | cytosol | 5.1.3.1 | KES_RS0101765 | -
RPI: Ribose-5-Phosphate Isomerase | alpha-D-Ribose 5-phosphate <=> D-ribulose 5-phosphate(2-) | cytosol | 5.3.1.6 | - | -
DRBK: Deoxyribokinase | ATP + 2-deoxy-D-ribose => 2-deoxy-D-ribose 5-phosphate(2-) + ADP + H+ | cytosol | 2.7.1.15 | KES_RS0106535 | -
r0570: 2-Deoxy-D-Ribose 1-Phosphate 1, 5-Phosphomutase Ec:5.4.2.7 | 2-Deoxy-D-ribose 1-phosphate <=> 2-deoxy-D-ribose 5-phosphate(2-) | cytosol | 5.4.2.7 | KES_RS0107315 | -
G6PBDH: beta-D-Glucose-6-phosphateNADP+ 1-oxoreductase | beta-D-glucose 6-phosphate + NADP+ <=> 6-phospho-D-glucono-1,5-lactone + H+ + NADPH | cytosol | 1.1.1.49 | 1078031.3.783_46.peg | -
PGL: 6-Phosphogluconolactonase | 6-phospho-D-glucono-1,5-lactone + H2O => 6-Phospho-D-gluconate + H+ | cytosol | 3.1.1.31 | 1078031.3.3266_32.peg | -
G6PDH2: glucose 6-phosphate dehydrogenase | D-Glucose 6-phosphate + NADP+ => 6-phospho-D-glucono-1,5-lactone + H+ + NADPH | cytosol | - | 1078031.3.783_46.peg | -
GLCDepp: Glucose dehydrogenase (ubiquinone-8 as acceptor), periplasmatic | D-glucose [periplasm] + H2O [periplasm] + Ubiquinone-8 [cytosol] => D-gluconate [periplasm] + H+ [periplasm] + Ubiquinol-8 [cytosol] | several | - | - | -
GNOXmq: beta-D-Glucose:quinone 1-oxoreductase (menaquinone) | beta D-glucose + Menaquinone 8 <=> Gluconolactone + Menaquinol 8 | cytosol | - | 1078031.3.1345_17.peg | -
GNOXuqi: beta-D-Glucose:quinone 1-oxoreductase (ubiquinone), irreversible | beta D-glucose + Ubiquinone-8 => Gluconolactone + Ubiquinol-8 | cytosol | - | 1078031.3.1345_17.peg | -
IDOND: L-idonate 5-dehydrogenase | 5-Dehydro-D-gluconate + H+ + NADH <=> L-Idonate + NAD+ | cytosol | 1.1.1.264 | KES_RS0122095 | -
IDOND2: L-indonate 5-dehydrogenase (NADP) | 5-Dehydro-D-gluconate + H+ + NADPH => L-Idonate + NADP+ | cytosol | 1.1.1.264 | KES_RS0122095 | -
PPM: Phosphopentomutase | alpha-D-Ribose 1-phosphate <=> alpha-D-Ribose 5-phosphate | cytosol | 5.4.2.-, 5.4.2.2, 5.4.2.7 | KES_RS0107315 | -
PRPPS: Phosphoribosylpyrophosphate Synthetase | ATP + alpha-D-Ribose 5-phosphate <=> AMP + H+ + 5-Phospho-alpha-D-ribose 1-diphosphate | cytosol | 2.7.6.1 | KES_RS0126680 | -
RBK: Ribokinase | ATP + D-ribose => ADP + H+ + alpha-D-Ribose 5-phosphate | cytosol | 2.7.1.15 | KES_RS0106535 | -
RBK_D: D-Ribulokinase | ATP + D-ribulose => ADP + H+ + D-ribulose 5-phosphate(2-) | cytosol | 2.7.1.47 | KES_RS0106910 | -
RBK_L1: L-ribulokinase (L-ribulose) | ATP + L-Ribulose => ADP + H+ + L-Ribulose 5-phosphate | cytosol | 2.7.1.16 | KES_RS0106910 | -
XYLK: Xylulokinase | ATP + D-xylulose => ADP + H+ + D-xylulose 5-phosphate(2-) | cytosol | 2.7.1.17 | KES_RS0125385 | -